Glycerophospholipid metabolism in Escherichia coli UTI89 (genome 364106.46)
Subsystem of BiGGr 364106_46, a genome-scale metabolic model of Escherichia coli UTI89 (genome 364106.46). It holds 39 reactions and 11 genes.
The model file names no subsystems; reactions are grouped by the subsystem or pathway that their identifiers have in BiGG, VMH, KEGG or MetaCyc, so a group may be only a fragment of its pathway.

- choline alfoscerate + water -> choline + sn-glycerol 3-phosphate(2-) + hydron in the cytosol. Glycerophosphodiester phosphodiesterase (Glycerophosphocholine) (EC 3.1.4.2, 3.1.4.46), encoded by MBPPAJAK_03668.
- CTP(4-) + hydron + 1,2-dihexadecanoyl-sn-glycerol-3-phosphate(2-) -> CDP-dipalmitoyl-sn-glycerol(2-) + diphosphate(3-) in the cytosol. CDP-diacylglycerol synthetase (n-C16:0) (EC 2.7.7.41), encoded by MBPPAJAK_00174.
- CDP-dipalmitoyl-sn-glycerol(2-) + water -> cytidine 5'-monophosphate(2-) + 2 hydron + 1,2-dihexadecanoyl-sn-glycerol-3-phosphate(2-) in the cytosol. CDP-Diacylglycerol pyrophostatase (n-C16:0) (EC 3.6.1.26), encoded by MBPPAJAK_04173.
- hydroxyacetone + hydron + NADH(2-) -> (R)-propane-1,2-diol + NAD(1-) in the cytosol. aldose reductase (acetol), encoded by MBPPAJAK_04205.
- water + 1,2-dihexadecanoyl-sn-glycerol-3-phosphate(2-) -> 1,2-dipalmitoyl-sn-glycerol + hydrogenphosphate in the cytosol. Phosphatidate phosphatase (n-C16:0) (EC 3.1.3.4), encoded by MBPPAJAK_01417.
- 1,2-dipalmitoyl-sn-glycerol + ATP(4-) -> ADP(3-) + hydron + 1,2-dihexadecanoyl-sn-glycerol-3-phosphate(2-) in the cytosol. diacylglycerol kinase (n-C16:0) (EC 2.7.1.107), encoded by MBPPAJAK_04273.
- 1-(sn-glycero-3-O-phosphonato)-1D-myo-inositol + water -> sn-glycerol 3-phosphate(2-) + hydron + myo-inositol in the cytosol. Glycerophosphodiester phosphodiesterase (Glycerophosphoinositol) (EC 3.1.4.44), encoded by MBPPAJAK_03668.
- choline alfoscerate + water -> choline + sn-glycerol 3-phosphate(2-) + hydron in the periplasm. Glycerophosphodiester phosphodiesterase (Glycerophosphocholine) (EC 3.1.4.2, 3.1.4.46), encoded by MBPPAJAK_02331.
- 1-(sn-glycero-3-O-phosphonato)-1D-myo-inositol + water -> sn-glycerol 3-phosphate(2-) + hydron + myo-inositol in the periplasm. Glycerophosphodiester phosphodiesterase (Glycerophosphoinositol) (EC 3.1.4.44), encoded by MBPPAJAK_02331.
- sn-glycero-3-phosphoserine(1-) + water -> sn-glycerol 3-phosphate(2-) + hydron + L-serine in the periplasm. Glycerophosphodiester phosphodiesterase (Glycerophosphoserine) (EC 3.1.4.46), encoded by MBPPAJAK_02331.
- sn-glycero-3-phosphoglycerol(1-) + water -> sn-glycerol 3-phosphate(2-) + glycerol + hydron in the cytosol. Glycerophosphodiester phosphodiesterase (Glycerophosphoglycerol) (EC 3.1.4.46), encoded by MBPPAJAK_03668.
- PE(0:0/14:0) + water -> glycerophosphatidylethanolamine + hydron + tetradecanoate in the cytosol. Lysophospholipase L2 (2-acylglycerophosphoethanolamine, n-C14:0), encoded by MBPPAJAK_04061.
- glycerophosphatidylethanolamine + water -> ethanolaminium(1+) + sn-glycerol 3-phosphate(2-) + hydron in the cytosol. Glycerophosphodiester phosphodiesterase (Glycerophosphoethanolamine) (EC 3.1.4.2, 3.1.4.46), encoded by MBPPAJAK_03668.
- water + 1,2-dihexadecanoyl-sn-glycero-3-phosphoethanolamine zwitterion -> 2-hexadecanoyl-sn-glycero-3-phosphoethanolamine zwitterion + hydron + hexadecanoate in the periplasm. Phospholipase A1 (phosphatidylethanolamine, n-C16:0) (periplasm) (EC 3.1.1.32), encoded by MBPPAJAK_04057.
- 2-octadecanoyl-sn-glycero-3-phosphoethanolamine + water -> glycerophosphatidylethanolamine + hydron + octadecanoate in the cytosol. Lysophospholipase L2 (2-acylglycerophosphoethanolamine, n-C18:0) (EC 3.1.1.5), encoded by MBPPAJAK_04061.
- 2-octadecanoyl-sn-glycero-3-phosphoethanolamine + ATP(4-) + octadecanoate -> adenosine 5'-monophosphate(2-) + 1,2-distearoylphosphatidylethanolamine zwitterion + diphosphate(3-) in the cytosol. 2-acyl-glycerophospho-ethanolamine acyltransferase (n-C18:0) (EC 2.3.1.40), encoded by MBPPAJAK_03007.
- water + 1,2-distearoylphosphatidylethanolamine zwitterion -> 2-octadecanoyl-sn-glycero-3-phosphoethanolamine + hydron + octadecanoate in the periplasm. Phospholipase A1 (phosphatidylethanolamine, n-C18:0) (periplasm) (EC 3.1.1.32), encoded by MBPPAJAK_04057.
- water + 1,2-dimyrsitoylphosphatidate(2-) -> 1,2 ditetradecanoylglycerol + hydrogenphosphate in the periplasm. Phosphatidate phosphatase (periplasmic, n-C14:0), encoded by MBPPAJAK_01417.
- water + 1,2-dihexadecanoyl-sn-glycerol-3-phosphate(2-) -> 1,2-dipalmitoyl-sn-glycerol + hydrogenphosphate in the periplasm. Phosphatidate phosphatase (periplasmic, n-C16:0) (EC 3.1.3.4), encoded by MBPPAJAK_01417.
- sn-glycero-3-phosphoserine(1-) + water -> sn-glycerol 3-phosphate(2-) + hydron + L-serine in the cytosol. Glycerophosphodiester phosphodiesterase (Glycerophosphoserine) (EC 3.1.4.46), encoded by MBPPAJAK_03668.
- 1-octadecanoyl-sn-glycero-3-phospho-(1'-sn-glycerol)(1-) + water -> sn-glycero-3-phosphoglycerol(1-) + hydron + octadecanoate in the periplasm. Lysophospholipase L1 (2-acylglycerophosphoglycerol, n-C18:0) (periplasm), encoded by MBPPAJAK_00485.
- sn-glycero-3-phosphoglycerol(1-) + water -> sn-glycerol 3-phosphate(2-) + glycerol + hydron in the periplasm. Glycerophosphodiester phosphodiesterase (Glycerophosphoglycerol) (EC 3.1.4.46), encoded by MBPPAJAK_02331.
- 1-hexadecanoyl-sn-glycero-3-phospho-(1'-sn-glycerol)(1-) + water -> sn-glycero-3-phosphoglycerol(1-) + hydron + hexadecanoate in the periplasm. Lysophospholipase L1 (2-acylglycerophosphoglycerol, n-C16:0) (periplasm), encoded by MBPPAJAK_00485.
- water + 1,2-dihexadecanoyl-sn-glycero-3-phosphoethanolamine zwitterion -> 1-hexadecanoyl-sn-glycero-3-phosphoethanolamine zwitterion + hydron + hexadecanoate in the periplasm. Phospholipase A2 (phosphatidylethanolamine, n-C16:0) (periplasm), encoded by MBPPAJAK_04057.
- 1-hexadecanoyl-sn-glycero-3-phosphoethanolamine zwitterion + water -> glycerophosphatidylethanolamine + hydron + hexadecanoate in the periplasm. Lysophospholipase L1 (2-acylglycerophosphoethanolamine, n-C16:0) (periplasm), encoded by MBPPAJAK_00485.
- glycerophosphatidylethanolamine + water -> ethanolaminium(1+) + sn-glycerol 3-phosphate(2-) + hydron in the periplasm. Glycerophosphodiester phosphodiesterase (Glycerophosphoethanolamine) (EC 3.1.4.2, 3.1.4.46), encoded by MBPPAJAK_02331.
- 1-stearoyl-sn-glycero-3-phosphate(2-) + water -> sn-glycerol 3-phosphate(2-) + hydron + octadecanoate in the periplasm. Lysophospholipase L1 (2-acylglycerophosphotidate, n-C18:0) (periplasm) (EC 3.1.1.5), encoded by MBPPAJAK_00485.
- 1-myristoyl-sn-glycero-3-phosphoethanolamine zwitterion + water -> glycerophosphatidylethanolamine + hydron + tetradecanoate in the periplasm. Lysophospholipase L1 (2-acylglycerophosphoethanolamine, n-C14:0) (periplasm), encoded by MBPPAJAK_00485.
- 1-tetradecanoyl-sn-glycero-3-phospho-(1'-sn-glycerol)(1-) + water -> sn-glycero-3-phosphoglycerol(1-) + hydron + tetradecanoate in the periplasm. Lysophospholipase L1 (2-acylglycerophosphoglycerol, n-C14:0) (periplasm), encoded by MBPPAJAK_00485.
- 2-hexadecanoyl-sn-glycero-3-phosphoethanolamine zwitterion + water -> glycerophosphatidylethanolamine + hydron + hexadecanoate in the cytosol. Lysophospholipase L2 (2-acylglycerophosphoethanolamine, n-C16:0) (EC 3.1.1.5), encoded by MBPPAJAK_04061.
- 2-hexadecanoyl-sn-glycero-3-phosphoethanolamine zwitterion + ATP(4-) + hexadecanoate -> adenosine 5'-monophosphate(2-) + 1,2-dihexadecanoyl-sn-glycero-3-phosphoethanolamine zwitterion + diphosphate(3-) in the cytosol. 2-acyl-glycerophospho-ethanolamine acyltransferase (n-C16:0) (EC 2.3.1.40), encoded by MBPPAJAK_03007.
- water + 1,2-dihexadecanoyl-sn-glycerol-3-phosphate(2-) -> 1-palmitoyl-sn-glycerol 3-phosphate(2-) + hydron + hexadecanoate in the periplasm. Phospholipase A2 (phosphatidate, n-C16:0) (periplasm) (EC 3.1.1.4), encoded by MBPPAJAK_04057.
- 1-palmitoyl-sn-glycerol 3-phosphate(2-) + water -> sn-glycerol 3-phosphate(2-) + hydron + hexadecanoate in the periplasm. Lysophospholipase L1 (2-acylglycerophosphotidate, n-C16:0) (periplasm) (EC 3.1.1.5), encoded by MBPPAJAK_00485.
- 1-lauroyl-sn-glycerol 3-phosphate(2-) + water -> dodecanoate + sn-glycerol 3-phosphate(2-) + hydron in the periplasm. Lysophospholipase L1 (2-acylglycerophosphotidate, n-C12:0) (periplasm) (EC 3.1.1.5), encoded by MBPPAJAK_00485.
- PE(12:0/0:0) + water -> dodecanoate + glycerophosphatidylethanolamine + hydron in the periplasm. Lysophospholipase L1 (2-acylglycerophosphoethanolamine, n-C12:0) (periplasm), encoded by MBPPAJAK_00485.
- water + 1,2-distearoylphosphatidylethanolamine zwitterion -> 1-stearoyl-sn-glycero-3-phosphoethanolamine + hydron + octadecanoate in the periplasm. Phospholipase A2 (phosphatidylethanolamine, n-C18:0) (periplasm), encoded by MBPPAJAK_04057.
- 1-stearoyl-sn-glycero-3-phosphoethanolamine + water -> glycerophosphatidylethanolamine + hydron + octadecanoate in the periplasm. Lysophospholipase L1 (2-acylglycerophosphoethanolamine, n-C18:0) (periplasm), encoded by MBPPAJAK_00485.
- 1,2 ditetradecanoylglycerol + ATP(4-) -> ADP(3-) + hydron + 1,2-dimyrsitoylphosphatidate(2-) in the cytosol. diacylglycerol kinase (n-C14:0), encoded by MBPPAJAK_04273.
- water + 1,2-dimyrsitoylphosphatidate(2-) -> 1,2 ditetradecanoylglycerol + hydrogenphosphate in the cytosol. Phosphatidate phosphatase (n-C14:0), encoded by MBPPAJAK_01417.